Pathway: D-Amino acid metabolism - Wolbachia endosymbiont of Cruorifilaria tuberocauda
KEGG pathway wet00470
Organism: Wolbachia endosymbiont of Cruorifilaria tuberocauda (Prokaryotes > Bacteria > Alphaproteobacteria > Wolbachia)
Genes are placed on KEGG's reference pathway by orthology. The organism may not use every step.
Class: Metabolism > Metabolism of other amino acids

Reactions
  D-Glutamine => D-Glutamate. D-Glutamine + H2O <=> D-Glutamate + Ammonia (R01579, EC 3.5.1.2). Catalysed by phosphoribosylformylglycinamidine synthase subunit PurQ / glutaminase: GOY13_00595.
  D-Glutamate => UDP-N-acetylmuramoyl-L-alanyl-D-glutamate. ATP + UDP-N-acetylmuramoyl-L-alanine + D-Glutamate <=> ADP + Orthophosphate + UDP-N-acetylmuramoyl-L-alanyl-D-glutamate (R02783, EC 6.3.2.9). Catalysed by UDP-N-acetylmuramoylalanine--D-glutamate ligase: murD (GOY13_00110).
  L-Glutamate <=> D-Glutamate (R00260, EC 5.1.1.3). Catalysed by alanine/glutamate racemase: metC (GOY13_02185).
  LL-2,6-Diaminoheptanedioate <=> meso-2,6-Diaminoheptanedioate (R02735, EC 5.1.1.7). Catalysed by diaminopimelate epimerase: dapF (GOY13_02300).
